A KEGG organism pathway
Organism: Salicibibacter cibarius (Prokaryotes > Bacteria > Bacilli > Salicibibacter)
Projected from a reference pathway through KEGG orthologs, so not all of it need apply to this organism.

[Reaction sequence 1]
Step 1: alpha-D-Glucose => alpha-D-Glucose 6-phosphate. ATP + alpha-D-Glucose <=> ADP + alpha-D-Glucose 6-phosphate (R01786, EC 2.7.1.2). Catalysed by glucokinase: HUG15_18345.
Step 2: alpha-D-Glucose 6-phosphate <=> D-Fructose 6-phosphate (R13199, EC 5.3.1.9). Catalysed by glucose-6-phosphate isomerase: HUG15_19020.
Step 3: D-Fructose 6-phosphate => D-Fructose 1,6-bisphosphate. ATP + D-Fructose 6-phosphate <=> ADP + D-Fructose 1,6-bisphosphate (R00756, EC 2.7.1.11). Catalysed by 6-phosphofructokinase 1: pfkA (HUG15_18055).
Step 4: D-Fructose 1,6-bisphosphate <=> Glycerone phosphate + D-Glyceraldehyde 3-phosphate (R01068, EC 4.1.2.13). Catalysed by fructose-bisphosphate aldolase, class I: HUG15_13555.
Step 5: Glycerone phosphate <=> D-Glyceraldehyde 3-phosphate. D-Glyceraldehyde 3-phosphate <=> Glycerone phosphate (R01015, EC 5.3.1.1). Catalysed by triosephosphate isomerase (TIM): HUG15_21255.
Step 6: D-Glyceraldehyde 3-phosphate <=> 3-Phospho-D-glyceroyl phosphate. D-Glyceraldehyde 3-phosphate + Orthophosphate + NAD+ <=> 3-Phospho-D-glyceroyl phosphate + NADH + H+ (R01061, EC 1.2.1.12, 1.2.1.59). Catalysed by glyceraldehyde 3-phosphate dehydrogenase (phosphorylating): gap (HUG15_21265); glyceraldehyde-3-phosphate dehydrogenase (NAD(P)+) (phosphorylating): HUG15_17875. Alternatively: D-Glyceraldehyde 3-phosphate + Orthophosphate + NADP+ <=> 3-Phospho-D-glyceroyl phosphate + NADPH + H+ (R01063, EC 1.2.1.59). Catalysed by glyceraldehyde-3-phosphate dehydrogenase (NAD(P)+) (phosphorylating): HUG15_17875.
Step 7: 3-Phospho-D-glyceroyl phosphate <=> 3-Phospho-D-glycerate. ATP + 3-Phospho-D-glycerate <=> ADP + 3-Phospho-D-glyceroyl phosphate (R01512, EC 2.7.2.3). Catalysed by phosphoglycerate kinase: HUG15_21260.
Step 8: 3-Phospho-D-glycerate <=> 2-Phospho-D-glycerate. 2-Phospho-D-glycerate <=> 3-Phospho-D-glycerate (R01518, EC 5.4.2.11, 5.4.2.12). Catalysed by 2,3-bisphosphoglycerate-independent phosphoglycerate mutase: HUG15_21250; 2,3-bisphosphoglycerate-dependent phosphoglycerate mutase: HUG15_06880.
Step 9: 2-Phospho-D-glycerate <=> Phosphoenolpyruvate. 2-Phospho-D-glycerate <=> Phosphoenolpyruvate + H2O (R00658, EC 4.2.1.11). Catalysed by enolase 1/2/3: eno (HUG15_21245).
Step 10: Phosphoenolpyruvate => Pyruvate. ATP + Pyruvate <=> ADP + Phosphoenolpyruvate (R00200, EC 2.7.1.40). Catalysed by pyruvate kinase: pyk (HUG15_18050).

[Reaction sequence 2]
Step 1: Acetyl-CoA + Oxaloacetate <=> Citrate. Citrate + CoA <=> Acetyl-CoA + H2O + Oxaloacetate (R00351, EC 2.3.3.1, 2.3.3.5). Catalysed by citrate synthase: mmgD (HUG15_07710), citZ (HUG15_18040).
Step 2: Citrate => Isocitrate. Citrate <=> cis-Aconitate + H2O (R01325, EC 4.2.1.3). Catalysed by aconitate hydratase: HUG15_02895, acnA (HUG15_12095). Then: Isocitrate <=> cis-Aconitate + H2O (R01900, EC 4.2.1.3). Catalysed by aconitate hydratase: HUG15_02895, acnA. Alternatively: Citrate <=> Isocitrate (R01324, EC 4.2.1.3). Catalysed by aconitate hydratase: HUG15_02895, acnA.
Step 3: Isocitrate => 2-Oxoglutarate. Isocitrate + NADP+ <=> Oxalosuccinate + NADPH + H+ (R01899, EC 1.1.1.42). Catalysed by isocitrate dehydrogenase: icd (HUG15_18035). Then: Oxalosuccinate <=> 2-Oxoglutarate + CO2 (R00268, EC 1.1.1.42). Catalysed by isocitrate dehydrogenase: icd. Alternatively: Isocitrate + NADP+ <=> 2-Oxoglutarate + CO2 + NADPH + H+ (R00267, EC 1.1.1.42). Catalysed by isocitrate dehydrogenase: icd.
Step 4: 2-Oxoglutarate + Enzyme N6-(lipoyl)lysine => [Dihydrolipoyllysine-residue succinyltransferase] S-succinyldihydrolipoyllysine. 2-Oxoglutarate + Thiamin diphosphate <=> 3-Carboxy-1-hydroxypropyl-ThPP + CO2 (R00621, EC 1.2.4.2). Catalysed by 2-oxoglutarate dehydrogenase E1 component: HUG15_11340. Then: 3-Carboxy-1-hydroxypropyl-ThPP + Enzyme N6-(lipoyl)lysine <=> [Dihydrolipoyllysine-residue succinyltransferase] S-succinyldihydrolipoyllysine + Thiamin diphosphate (R03316, EC 1.2.4.2). Catalysed by 2-oxoglutarate dehydrogenase E1 component: HUG15_11340. Alternatively: 2-Oxoglutarate + Enzyme N6-(lipoyl)lysine <=> [Dihydrolipoyllysine-residue succinyltransferase] S-succinyldihydrolipoyllysine + CO2 (R01700, EC 1.2.4.2). Catalysed by 2-oxoglutarate dehydrogenase E1 component: HUG15_11340.
Step 5: [Dihydrolipoyllysine-residue succinyltransferase] S-succinyldihydrolipoyllysine => Succinyl-CoA + Enzyme N6-(dihydrolipoyl)lysine. Succinyl-CoA + Enzyme N6-(dihydrolipoyl)lysine <=> CoA + [Dihydrolipoyllysine-residue succinyltransferase] S-succinyldihydrolipoyllysine (R02570, EC 2.3.1.61). Catalysed by 2-oxoglutarate dehydrogenase E2 component (dihydrolipoamide succinyltransferase): odhB (HUG15_11345).
Step 6: Enzyme N6-(dihydrolipoyl)lysine => Enzyme N6-(lipoyl)lysine. Enzyme N6-(dihydrolipoyl)lysine + NAD+ <=> Enzyme N6-(lipoyl)lysine + NADH + H+ (R07618, EC 1.8.1.4). Catalysed by dihydrolipoyl dehydrogenase: lpdA (HUG15_10455), lpdA (HUG15_15255), lpdA (HUG15_20750).
Step 7: Succinyl-CoA <=> Succinate. ATP + Succinate + CoA <=> ADP + Orthophosphate + Succinyl-CoA (R00405, EC 6.2.1.5). Catalysed by succinyl-CoA synthetase alpha subunit: sucD (HUG15_13020); succinyl-CoA synthetase beta subunit: sucC (HUG15_13025). Alternatively: Succinyl-CoA + Acetate <=> Acetyl-CoA + Succinate (R10343, EC 2.8.3.18). Catalysed by succinyl-CoA:acetate CoA-transferase: HUG15_20060.
Step 8: Succinate <=> Fumarate. Quinone + Succinate <=> Hydroquinone + Fumarate (R02164, EC 1.3.5.1). Catalysed by succinate dehydrogenase flavoprotein subunit: sdhA (HUG15_17305); succinate dehydrogenase iron-sulfur subunit: sdhB (HUG15_17300); succinate dehydrogenase cytochrome b subunit: HUG15_17310.
Step 9: Fumarate <=> (S)-Malate. (S)-Malate <=> Fumarate + H2O (R01082, EC 4.2.1.2). Catalysed by fumarate hydratase subunit alpha: HUG15_13395; fumarate hydratase subunit beta: HUG15_13390; fumarate hydratase, class II: fumC (HUG15_15880).
Step 10: (S)-Malate => Oxaloacetate. (S)-Malate + NAD+ <=> Oxaloacetate + NADH + H+ (R00342, EC 1.1.1.37). Catalysed by malate dehydrogenase: mdh (HUG15_18030). Alternatively: (S)-Malate + Quinone <=> Oxaloacetate + Hydroquinone (R00361, EC 1.1.5.4). Catalysed by malate dehydrogenase (quinone): HUG15_20055.

[Reaction sequence 3 (genes listed for only part of it)]
Step 1: Oxaloacetate + Propanoyl-CoA <=> 2-Methylcitrate. 2-Methylcitrate + CoA <=> Propanoyl-CoA + Oxaloacetate + H2O (R00931, EC 2.3.3.5). Catalysed by 2-methylcitrate synthase: citZ.
Step 2: 2-Methylcitrate => 2-Methyl-trans-aconitate. Reaction R11263. No gene is listed for this step.
Step 3: 2-Methyl-trans-aconitate => (Z)-But-2-ene-1,2,3-tricarboxylate. Reaction R11264. No gene is listed for this step.
- Alternative to steps 2-3: 2-Methylcitrate => (Z)-But-2-ene-1,2,3-tricarboxylate. 2-Methylcitrate <=> (Z)-But-2-ene-1,2,3-tricarboxylate + H2O (R04424, EC 4.2.1.79). Catalysed by 2-methylcitrate dehydratase: HUG15_07715.
Step 4: (Z)-But-2-ene-1,2,3-tricarboxylate <=> (2S,3R)-3-Hydroxybutane-1,2,3-tricarboxylate. (2S,3R)-3-Hydroxybutane-1,2,3-tricarboxylate <=> (Z)-But-2-ene-1,2,3-tricarboxylate + H2O (R04425, EC 4.2.1.99). Catalysed by aconitate hydratase A / 2-methylisocitrate dehydratase: acnA.
Step 5: (2S,3R)-3-Hydroxybutane-1,2,3-tricarboxylate <=> Succinate. (2S,3R)-3-Hydroxybutane-1,2,3-tricarboxylate <=> Pyruvate + Succinate (R00409, EC 4.1.3.30). Catalysed by isocitrate/methylisocitrate lyase: aceA (HUG15_17435); methylisocitrate lyase: prpB (HUG15_07720), HUG15_07840.
Step 6: Succinate <=> Fumarate. Reaction R02164 (sdhA, sdhB, HUG15_17310), as in step 8 of reaction sequence 2.
Step 7: Fumarate <=> (S)-Malate. Reaction R01082 (HUG15_13395, HUG15_13390, fumC), as in step 9 of reaction sequence 2.
Step 8: (S)-Malate => Oxaloacetate. Reaction R00342 (mdh), as in step 10 of reaction sequence 2. Alternatively: Reaction R00361 (HUG15_20055), as in step 10 of reaction sequence 2.

[Reaction sequence 4]
Step 1: D-Fructose 6-phosphate + D-Glyceraldehyde 3-phosphate <=> D-Erythrose 4-phosphate + D-Xylulose 5-phosphate (R01067, EC 2.2.1.1). Catalysed by transketolase: tkt (HUG15_12125), HUG15_13755, HUG15_13760.
Step 2: D-Erythrose 4-phosphate + D-Fructose 6-phosphate <=> Sedoheptulose 7-phosphate + D-Glyceraldehyde 3-phosphate. Sedoheptulose 7-phosphate + D-Glyceraldehyde 3-phosphate <=> D-Erythrose 4-phosphate + D-Fructose 6-phosphate (R08575, EC 2.2.1.2). Catalysed by transaldolase: fsa (HUG15_22080).
Step 3: Sedoheptulose 7-phosphate + D-Glyceraldehyde 3-phosphate <=> D-Ribose 5-phosphate + D-Xylulose 5-phosphate (R01641, EC 2.2.1.1). Catalysed by transketolase: tkt, HUG15_13755, HUG15_13760.
Step 4: D-Xylulose 5-phosphate <=> D-Ribulose 5-phosphate. D-Ribulose 5-phosphate <=> D-Xylulose 5-phosphate (R01529, EC 5.1.3.1). Catalysed by ribulose-phosphate 3-epimerase: HUG15_14405.
Step 5: D-Ribulose 5-phosphate <=> D-Ribose 5-phosphate. D-Ribose 5-phosphate <=> D-Ribulose 5-phosphate (R01056, EC 5.3.1.6). Catalysed by ribose 5-phosphate isomerase B: rpiB (HUG15_22010).

[Reaction sequence 5]
Step 1: Acetyl-CoA + Oxaloacetate <=> Citrate. Reaction R00351 (mmgD, citZ), as in step 1 of reaction sequence 2.
Step 2: Citrate => cis-Aconitate. Reaction R01325 (HUG15_02895, acnA), as in step 2 of reaction sequence 2.
Step 3: cis-Aconitate => Isocitrate. Reaction R01900 (HUG15_02895, acnA), as in step 2 of reaction sequence 2.
Step 4: Isocitrate => Glyoxylate. Isocitrate <=> Succinate + Glyoxylate (R00479, EC 4.1.3.1). Catalysed by isocitrate/methylisocitrate lyase: aceA.
Step 5: Acetyl-CoA + Glyoxylate <=> (S)-Malate. (S)-Malate + CoA <=> Acetyl-CoA + H2O + Glyoxylate (R00472, EC 2.3.3.9). Catalysed by malate synthase: HUG15_17420.
Step 6: (S)-Malate <=> Oxaloacetate. Reaction R00342 (mdh), as in step 10 of reaction sequence 2.

[Reaction sequence 6]
Step 1: Glycine + Lipoylprotein <=> [Protein]-S8-aminomethyldihydrolipoyllysine + CO2 (R03425, EC 1.4.4.2). Catalysed by glycine cleavage system P protein (glycine dehydrogenase) subunit 1: gcvPA (HUG15_10220); glycine cleavage system P protein (glycine dehydrogenase) subunit 2: gcvPB (HUG15_10225).
Step 2: [Protein]-S8-aminomethyldihydrolipoyllysine + Tetrahydrofolate <=> Dihydrolipoylprotein + 5,10-Methylenetetrahydrofolate + Ammonia (R04125, EC 2.1.2.10). Catalysed by glycine cleavage system T protein (aminomethyltransferase): gcvT (HUG15_10215).
Step 3: Dihydrolipoylprotein => Lipoylprotein. Dihydrolipoylprotein + NAD+ <=> Lipoylprotein + NADH + H+ (R03815, EC 1.8.1.4). Catalysed by dihydrolipoyl dehydrogenase: lpdA.
Step 4: From the substrate of step 2: Glycine + Tetrahydrofolate => Ammonia + 5,10-Methylenetetrahydrofolate. Glycine + Tetrahydrofolate + NAD+ <=> 5,10-Methylenetetrahydrofolate + Ammonia + CO2 + NADH + H+ (R01221, EC 1.4.1.27). Catalysed by glycine cleavage system P protein (glycine dehydrogenase) subunit 1: gcvPA; glycine cleavage system P protein (glycine dehydrogenase) subunit 2: gcvPB; dihydrolipoyl dehydrogenase: lpdA; glycine cleavage system T protein (aminomethyltransferase): gcvT; glycine cleavage system H protein: gcvH (HUG15_17475), gcvH (HUG15_19455).

[Reaction sequence 7]
Step 1: 3-Phospho-D-glycerate => 3-Phosphonooxypyruvate. 3-Phospho-D-glycerate + NAD+ <=> 3-Phosphonooxypyruvate + NADH + H+ (R01513, EC 1.1.1.95). Catalysed by D-3-phosphoglycerate dehydrogenase / 2-oxoglutarate reductase: HUG15_05120, HUG15_10715, HUG15_20645.
Step 2: 3-Phosphonooxypyruvate => O-Phospho-L-serine. O-Phospho-L-serine + 2-Oxoglutarate <=> 3-Phosphonooxypyruvate + L-Glutamate (R04173, EC 2.6.1.52). Catalysed by phosphoserine aminotransferase: serC (HUG15_08670).
Step 3: O-Phospho-L-serine => L-Serine. O-Phospho-L-serine + H2O <=> L-Serine + Orthophosphate (R00582, EC 3.1.3.3). Catalysed by phosphoserine phosphatase: HUG15_11335.

[Reaction sequence 8]
Step 1: L-Serine => O-Acetyl-L-serine. L-Serine + Acetyl-CoA <=> O-Acetyl-L-serine + CoA (R00586, EC 2.3.1.30). Catalysed by serine O-acetyltransferase: cysE (HUG15_00970).
Step 2: O-Acetyl-L-serine + Hydrogen sulfide => L-Cysteine. O-Acetyl-L-serine + Hydrogen sulfide <=> L-Cysteine + Acetate (R00897, EC 2.5.1.47). Catalysed by cysteine synthase: cysK (HUG15_00810), cysK (HUG15_18485).

[Reaction sequence 9 (genes listed for only part of it)]
Step 1: CO2 + D-Ribulose 1,5-bisphosphate => 3-Phospho-D-glycerate. Reaction R00024. No gene is listed for this step.
Step 2: 3-Phospho-D-glycerate <=> 3-Phospho-D-glyceroyl phosphate. Reaction R01512 (HUG15_21260), as in step 7 of reaction sequence 1.
Step 3: 3-Phospho-D-glyceroyl phosphate <=> D-Glyceraldehyde 3-phosphate. Reaction R01061 (gap, HUG15_17875), as in step 6 of reaction sequence 1. Alternatively: Reaction R01063 (HUG15_17875), as in step 6 of reaction sequence 1.
Step 4: D-Glyceraldehyde 3-phosphate <=> Glycerone phosphate. Reaction R01015 (HUG15_21255), as in step 5 of reaction sequence 1.
Step 5: D-Glyceraldehyde 3-phosphate + Glycerone phosphate <=> D-Fructose 1,6-bisphosphate. Reaction R01068 (HUG15_13555), as in step 4 of reaction sequence 1.
Step 6: D-Fructose 1,6-bisphosphate => D-Fructose 6-phosphate. D-Fructose 1,6-bisphosphate + H2O <=> D-Fructose 6-phosphate + Orthophosphate (R00762, EC 3.1.3.11). Catalysed by fructose-1,6-bisphosphatase II: glpX (HUG15_19300), glpX (HUG15_22070).
Step 7: D-Fructose 6-phosphate + D-Glyceraldehyde 3-phosphate <=> D-Erythrose 4-phosphate + D-Xylulose 5-phosphate. Reaction R01067 (tkt, HUG15_13755, HUG15_13760), as in step 1 of reaction sequence 4.
Step 8: D-Erythrose 4-phosphate + Glycerone phosphate => Sedoheptulose 1,7-bisphosphate. Sedoheptulose 1,7-bisphosphate <=> Glycerone phosphate + D-Erythrose 4-phosphate (R01829, EC 4.1.2.13). Catalysed by fructose-bisphosphate aldolase, class I: HUG15_13555.
Step 9: From the product of step 7: D-Erythrose 4-phosphate + D-Fructose 6-phosphate <=> Sedoheptulose 7-phosphate + D-Glyceraldehyde 3-phosphate. Reaction R08575 (fsa), as in step 2 of reaction sequence 4.
Step 10: From the product of step 8: Sedoheptulose 1,7-bisphosphate => Sedoheptulose 7-phosphate. Reaction R01845. No gene is listed for this step.
Step 11: Sedoheptulose 7-phosphate + D-Glyceraldehyde 3-phosphate <=> D-Ribose 5-phosphate + D-Xylulose 5-phosphate. Reaction R01641 (tkt, HUG15_13755, HUG15_13760), as in step 3 of reaction sequence 4.
Step 12: D-Ribose 5-phosphate <=> D-Ribulose 5-phosphate. Reaction R01056 (rpiB), as in step 5 of reaction sequence 4.
Step 13: From the product of step 11: D-Xylulose 5-phosphate <=> D-Ribulose 5-phosphate. Reaction R01529 (HUG15_14405), as in step 4 of reaction sequence 4.
Step 14: D-Ribulose 5-phosphate => D-Ribulose 1,5-bisphosphate. Reaction R01523. No gene is listed for this step.

[Reaction sequence 10 (genes listed for only part of it)]
Step 1: D-Gluconic acid => 2-Dehydro-3-deoxy-D-gluconate. Reaction R01538. No gene is listed for this step.
Step 2: 2-Dehydro-3-deoxy-D-gluconate => 2-Dehydro-3-deoxy-6-phospho-D-gluconate. ATP + 2-Dehydro-3-deoxy-D-gluconate <=> ADP + 2-Dehydro-3-deoxy-6-phospho-D-gluconate (R01541, EC 2.7.1.45). Catalysed by 2-dehydro-3-deoxygluconokinase: HUG15_01565.
Step 3: 2-Dehydro-3-deoxy-6-phospho-D-gluconate <=> D-Glyceraldehyde 3-phosphate + Pyruvate (R05605, EC 4.1.2.14). Catalysed by 2-dehydro-3-deoxyphosphogluconate aldolase / (4S)-4-hydroxy-2-oxoglutarate aldolase: HUG15_01560.
Step 4: D-Glyceraldehyde 3-phosphate <=> 3-Phospho-D-glyceroyl phosphate. Reaction R01061 (gap, HUG15_17875), as in step 6 of reaction sequence 1. Alternatively: Reaction R01063 (HUG15_17875), as in step 6 of reaction sequence 1.
Step 5: 3-Phospho-D-glyceroyl phosphate <=> 3-Phospho-D-glycerate. Reaction R01512 (HUG15_21260), as in step 7 of reaction sequence 1.

[Further reactions]
- Acetyl-CoA => Malonyl-CoA. ATP + Acetyl-CoA + HCO3- <=> ADP + Orthophosphate + Malonyl-CoA (R00742, EC 6.4.1.2). Catalysed by acetyl-CoA carboxylase, biotin carboxylase subunit: HUG15_02455, HUG15_13970, accC (HUG15_16500), HUG15_20950; acetyl-CoA carboxylase carboxyl transferase subunit alpha: accA (HUG15_18060); acetyl-CoA carboxylase carboxyl transferase subunit beta: HUG15_18065; acetyl-CoA carboxylase biotin carboxyl carrier protein: HUG15_13980, accB (HUG15_16495), HUG15_20945.
- 3-Hydroxypropionyl-CoA => Propenoyl-CoA. 3-Hydroxypropionyl-CoA <=> Propenoyl-CoA + H2O (R03045, EC 4.2.1.116). Catalysed by 3-hydroxypropionyl-coenzyme A dehydratase: HUG15_02435.
- Crotonoyl-CoA <=> (S)-3-Hydroxybutanoyl-CoA. (S)-3-Hydroxybutanoyl-CoA <=> Crotonoyl-CoA + H2O (R03026, EC 4.2.1.150). Catalysed by short-chain-enoyl-CoA hydratase: HUG15_07120, HUG15_13045, HUG15_13175, HUG15_18840, HUG15_20660.
- (S)-3-Hydroxybutanoyl-CoA <=> Acetoacetyl-CoA. (S)-3-Hydroxybutanoyl-CoA + NAD+ <=> Acetoacetyl-CoA + NADH + H+ (R01975, EC 1.1.1.35). Catalysed by 3-hydroxyacyl-CoA dehydrogenase: HUG15_19480.
- Acetoacetyl-CoA <=> Acetyl-CoA. 2 Acetyl-CoA <=> CoA + Acetoacetyl-CoA (R00238, EC 2.3.1.9). Catalysed by acetyl-CoA C-acetyltransferase: HUG15_11940, HUG15_13040, HUG15_13150, HUG15_13215, HUG15_14185, HUG15_18815, HUG15_20650, HUG15_22115.
- Acetoacetyl-CoA <=> (R)-3-Hydroxybutanoyl-CoA. (R)-3-Hydroxybutanoyl-CoA + NADP+ <=> Acetoacetyl-CoA + NADPH + H+ (R01977, EC 1.1.1.36). Catalysed by acetoacetyl-CoA reductase: HUG15_13290.
- Pyruvate => Oxaloacetate. ATP + Pyruvate + HCO3- <=> ADP + Orthophosphate + Oxaloacetate (R00344, EC 6.4.1.1). Catalysed by pyruvate carboxylase: pyc (HUG15_15160).
- Hydrogen peroxide => Oxygen. 2 Hydrogen peroxide <=> Oxygen + 2 H2O (R00009, EC 1.11.1.6). Catalysed by catalase: HUG15_06630, HUG15_11775, HUG15_11960, HUG15_12415, HUG15_15455, HUG15_15555, HUG15_18985.
- Glycine => L-Serine. 5,10-Methylenetetrahydrofolate + Glycine + H2O <=> Tetrahydrofolate + L-Serine (R00945, EC 2.1.2.1). Catalysed by glycine hydroxymethyltransferase: HUG15_17490, HUG15_22000.
- (S)-Malate <=> Pyruvate. (S)-Malate + NAD+ <=> Pyruvate + CO2 + NADH + H+ (R00214, EC 1.1.1.38). Catalysed by malate dehydrogenase (oxaloacetate-decarboxylating): HUG15_18070.
- Acetate => Acetyl-CoA. ATP + Acetate + CoA <=> AMP + Diphosphate + Acetyl-CoA (R00235, EC 6.2.1.1). Catalysed by acetyl-CoA synthetase: HUG15_04835, HUG15_13115, HUG15_14130, acsA (HUG15_18350), acsA (HUG15_19600).
- Formate + Tetrahydrofolate => 10-Formyltetrahydrofolate. Tetrahydrofolate + Formate + ATP <=> ADP + Orthophosphate + 10-Formyltetrahydrofolate (R00943, EC 6.3.4.3). Catalysed by formate--tetrahydrofolate ligase: HUG15_17760.
- 10-Formyltetrahydrofolate => 5,10-Methenyltetrahydrofolate. 5,10-Methenyltetrahydrofolate + H2O <=> 10-Formyltetrahydrofolate + H+ (R01655, EC 3.5.4.9). Catalysed by methylenetetrahydrofolate dehydrogenase (NADP+) / methenyltetrahydrofolate cyclohydrolase: folD (HUG15_10370).
- 5,10-Methenyltetrahydrofolate => 5,10-Methylenetetrahydrofolate. 5,10-Methylenetetrahydrofolate + NADP+ <=> 5,10-Methenyltetrahydrofolate + NADPH (R01220, EC 1.5.1.5). Catalysed by methylenetetrahydrofolate dehydrogenase (NADP+) / methenyltetrahydrofolate cyclohydrolase: folD.
- 5,10-Methylenetetrahydrofolate => 5-Methyltetrahydrofolate. 5-Methyltetrahydrofolate + NAD+ <=> 5,10-Methylenetetrahydrofolate + NADH + H+ (R07168, EC 1.5.1.54). Catalysed by methylenetetrahydrofolate reductase (NADH): HUG15_17765.
- Propanoyl-CoA => Propenoyl-CoA. Electron-transferring flavoprotein + Propanoyl-CoA <=> Reduced electron-transferring flavoprotein + Propenoyl-CoA (R04432, EC 1.3.8.1). Catalysed by butyryl-CoA dehydrogenase: HUG15_20810, HUG15_22110.
- 3-Oxopropanoate => Acetyl-CoA. 3-Oxopropanoate + CoA + NAD+ <=> Acetyl-CoA + CO2 + NADH + H+ (R00705, EC 1.2.1.18, 1.2.1.27). Catalysed by malonate-semialdehyde dehydrogenase (acetylating) / methylmalonate-semialdehyde dehydrogenase: HUG15_02905, HUG15_04860.
- 3-Oxopropanoate => Acetyl-CoA. 3-Oxopropanoate + CoA + NADP+ <=> Acetyl-CoA + CO2 + NADPH + H+ (R00706, EC 1.2.1.18). Catalysed by malonate-semialdehyde dehydrogenase (acetylating) / methylmalonate-semialdehyde dehydrogenase: HUG15_02905, HUG15_04860.
- Oxaloacetate => Phosphoenolpyruvate. ATP + Oxaloacetate <=> ADP + Phosphoenolpyruvate + CO2 (R00341, EC 4.1.1.49). Catalysed by phosphoenolpyruvate carboxykinase (ATP): pckA (HUG15_18805).
- D-Ribose 5-phosphate <=> 5-Phospho-alpha-D-ribose 1-diphosphate. ATP + D-Ribose 5-phosphate <=> AMP + 5-Phospho-alpha-D-ribose 1-diphosphate (R01049, EC 2.7.6.1). Catalysed by ribose-phosphate pyrophosphokinase: HUG15_00645, HUG15_03820.
- 2-Oxoglutarate <=> L-Glutamate. L-Glutamate + NADP+ + H2O <=> 2-Oxoglutarate + Ammonia + NADPH + H+ (R00248, EC 1.4.1.3). Catalysed by glutamate dehydrogenase (NAD(P)+): HUG15_08155.
- Pyruvate => Acetyl-CoA. Pyruvate + CoA + NAD+ <=> Acetyl-CoA + CO2 + NADH + H+ (R00209, EC 1.2.1.104). Catalysed by pyruvate dehydrogenase E1 component subunit alpha: pdhA (HUG15_13935), pdhA (HUG15_15270), pdhA (HUG15_20760); pyruvate dehydrogenase E1 component subunit beta: HUG15_13930, HUG15_15265, HUG15_20755; dihydrolipoyl dehydrogenase: lpdA; pyruvate dehydrogenase E2 component (dihydrolipoyllysine-residue acetyltransferase): HUG15_13925, HUG15_15260, HUG15_20765.
- Butanoyl-CoA => Crotonoyl-CoA. Butanoyl-CoA + FAD <=> FADH2 + Crotonoyl-CoA (R01175, EC 1.3.8.1). Catalysed by butyryl-CoA dehydrogenase: HUG15_20810, HUG15_22110.
- (S)-3-Hydroxybutanoyl-CoA <=> Acetoacetyl-CoA. (S)-3-Hydroxybutanoyl-CoA + NADP+ <=> Acetoacetyl-CoA + NADPH + H+ (R01976, EC 1.1.1.157). Catalysed by 3-hydroxybutyryl-CoA dehydrogenase: HUG15_01370, HUG15_18810, HUG15_20665, HUG15_20930.
- 2-Oxoglutarate => Succinyl-CoA. 2-Oxoglutarate + CoA + NAD+ <=> Succinyl-CoA + CO2 + NADH + H+ (R08549, EC 1.2.1.105). Catalysed by 2-oxoglutarate dehydrogenase E1 component: HUG15_11340; dihydrolipoyl dehydrogenase: lpdA; 2-oxoglutarate dehydrogenase E2 component (dihydrolipoamide succinyltransferase): odhB.
- alpha-D-Glucose 6-phosphate <=> beta-D-Fructose 6-phosphate (R02740, EC 5.3.1.9). Catalysed by glucose-6-phosphate isomerase: HUG15_19020.
- L-Serine => Ammonia + Pyruvate. L-Serine <=> Pyruvate + Ammonia (R00220, EC 4.3.1.17, 4.3.1.19). Catalysed by L-serine dehydratase: sdaAA (HUG15_17480), HUG15_17485; threonine dehydratase: eutB (HUG15_01580), ilvA (HUG15_11170).
- Ammonia => Carbamoyl phosphate. ATP + Ammonia + HCO3- <=> ADP + Carbamoyl phosphate + H2O (R00150, EC 2.7.2.2). Catalysed by carbamate kinase: arcC (HUG15_17645).
- Formate => CO2. Formate + NAD+ <=> H+ + CO2 + NADH (R00519, EC 1.17.1.9). Catalysed by formate dehydrogenase major subunit: fdhF (HUG15_03590).
- Formaldehyde => Formate. Formaldehyde + NAD+ + H2O <=> Formate + NADH + H+ (R00604, EC 1.2.1.46). Catalysed by glutathione-independent formaldehyde dehydrogenase: fdhA (HUG15_04710), fdhA (HUG15_17790).
- Formaldehyde => Formate. S-(Hydroxymethyl)glutathione + NAD+ <=> S-Formylglutathione + NADH + H+ (R06983, EC 1.1.1.284). Catalysed by S-(hydroxymethyl)glutathione dehydrogenase / alcohol dehydrogenase: HUG15_02700.
- Formamide => Formate + Ammonia. Formamide + H2O <=> Formate + Ammonia (R00524, EC 3.5.1.49). Catalysed by formamidase: HUG15_17110.

This pathway is Carbon metabolism - Salicibibacter cibarius.
KEGG pathway scia01200
Class: Pathway map

Carbon metabolism is the most basic aspect of life. This map presents an overall view of central carbon metabolism, where the number of carbons is shown for each compound denoted by a circle, excluding a cofactor (CoA, CoM, THF, or THMPT) that is replaced by an asterisk. The map contains carbon utilization pathways of glycolysis (map00010), pentose phosphate pathway (map00030), and citrate cycle (map00020), and six known carbon fixation pathways (map00710 and map00720) as well as some pathways of methane metabolism (map00680). The six carbon fixation pathways are: (1) reductive pentose phosphate cycle (Calvin cycle) in plants and cyanobacteria that perform oxygenic photosynthesis, (2) reductive citrate cycle in photosynthetic green sulfur bacteria and some chemolithoautotrophs, (3) 3-hydroxypropionate bi-cycle in photosynthetic green nonsulfur bacteria, two variants of 4-hydroxybutyrate pathways in Crenarchaeota called (4) hydroxypropionate-hydroxybutyrate cycle and (5) dicarboxylate-hydroxybutyrate cycle, and (6) reductive acetyl-CoA pathway in methanogenic bacteria.

[Modules complete in this genome]
- Serine biosynthesis, glycerate-3P => serine (M00020)
- Cysteine biosynthesis, serine => cysteine (M00021)
- Citrate cycle, first carbon oxidation, oxaloacetate => 2-oxoglutarate (M00010)
- Citrate cycle, second carbon oxidation, 2-oxoglutarate => oxaloacetate (M00011)
- Glyoxylate cycle (M00012)
- Glycolysis, core module involving three-carbon compounds (M00002)
- PRPP biosynthesis, ribose-5P => PRPP (M00005)
- Glycolysis (Embden-Meyerhof pathway), glucose => pyruvate (M00001)
- Pentose phosphate pathway, non-oxidative phase, fructose-6P => ribose-5P (M00007)
- Citrate cycle (TCA cycle, Krebs cycle) (M00009)
- Glycine cleavage system (M00621)
- Pyruvate oxidation, pyruvate => acetyl-CoA (M00307)
- Methylcitrate cycle (M00982)
